Pentose phosphate pathway in Streptococcus agalactiae STIR CD 01
Subsystem of AGORA2 Streptococcus agalactiae STIR CD 01, a genome-scale metabolic model of Streptococcus agalactiae STIR CD 01, version 2.01. It holds 17 reactions and 30 genes.

1. Deoxyribokinase, EC 2.7.1.15
   ATP + 2-deoxy-D-ribose -> 2-deoxy-D-ribose 5-phosphate(2-) + ADP + H+  (cytosol)
   Genes: SAG0120_RS0103755 or WP_000065857.1

2. 2-Deoxy-D-ribose-5-phosphate acetaldehyde-lyase, EC 4.1.2.4
   2-deoxy-D-ribose 5-phosphate(2-) <-> Acetaldehyde + Glyceraldehyde 3-phosphate  (cytosol)
   Genes: SAG0120_RS0100090

3. 2-dehydro-3-deoxy-D-gluconate-6-phosphate, EC 4.1.2.14
   2-Dehydro-3-deoxy-D-gluconate 6-phosphate <-> Glyceraldehyde 3-phosphate + Pyruvate  (cytosol)
   Genes: 1154844.3.1110_1.peg

4. Transaldolase, EC 2.2.1.2
   Glyceraldehyde 3-phosphate + Sedoheptulose 7-phosphate <-> D-Erythrose 4-phosphate + D-Fructose 6-phosphate  (cytosol)
   Genes: 1154844.3.587_41.peg or 1154844.3.661_41.peg

5. Sedoheptulose 1,7-bisphosphate D-glyceraldehyde-3-phosphate-lyase, EC 4.1.2.13
   Sedoheptulose 1,7-bisphosphate <-> Dihydroxyacetone phosphate + D-Erythrose 4-phosphate  (cytosol)
   Genes: SAG0120_RS0103715

6. Transketolase, EC 2.2.1.1
   D-Erythrose 4-phosphate + D-xylulose 5-phosphate(2-) <-> D-Fructose 6-phosphate + Glyceraldehyde 3-phosphate  (cytosol)
   Genes: 1154844.3.1369_42.peg or 1154844.3.417_44.peg or 1154844.3.418_43.peg or 1154844.3.662_42.peg

7. Transketolase, EC 2.2.1.1
   alpha-D-Ribose 5-phosphate + D-xylulose 5-phosphate(2-) <-> Glyceraldehyde 3-phosphate + Sedoheptulose 7-phosphate  (cytosol)
   Genes: 1154844.3.1369_42.peg or 1154844.3.417_44.peg or 1154844.3.418_43.peg or 1154844.3.662_42.peg

8. ATPSedoheptulose 7-phosphate 1-phosphotransferase, EC 2.7.1.11
   ATP + Sedoheptulose 7-phosphate -> ADP + H+ + Sedoheptulose 1,7-bisphosphate  (cytosol)
   Genes: SAG0120_RS0102515 or SAG0120_RS0102905

9. 2-Deoxy-D-Ribose 1-Phosphate 1, 5-Phosphomutase Ec:5.4.2.7
   2-Deoxy-D-ribose 1-phosphate <-> 2-deoxy-D-ribose 5-phosphate(2-)  (cytosol)
   Genes: WP_017771007.1 or SAG0120_RS0100680 or SAG0120_RS0103580 or WP_000306034.1

10. ATP:Sedoheptulose 1-Phosphotransferase, EC 2.7.1.3
   Sedoheptulose + ATP <-> Sedoheptulose 1-phosphate + ADP + H+  (cytosol)
   Genes: SAG0120_RS0102560

11. Phosphopentomutase, EC 5.4.2.-, 5.4.2.2, 5.4.2.7
   alpha-D-Ribose 1-phosphate <-> alpha-D-Ribose 5-phosphate  (cytosol)
   Genes: SAG0120_RS0100680 or WP_017771007.1 or SAG0120_RS0103580 or WP_000306034.1

12. Phosphoribosylpyrophosphate Synthetase, EC 2.7.6.1
   ATP + alpha-D-Ribose 5-phosphate <-> AMP + H+ + 5-Phospho-alpha-D-ribose 1-diphosphate  (cytosol)
   Genes: SAG0120_RS0104840 or SAG0120_RS0108405

13. Ribokinase, EC 2.7.1.15
   ATP + D-ribose -> ADP + H+ + alpha-D-Ribose 5-phosphate  (cytosol)
   Genes: WP_000065857.1 or SAG0120_RS0103755

14. D-Ribulokinase, EC 2.7.1.47
   ATP + D-ribulose -> ADP + H+ + D-ribulose 5-phosphate(2-)  (cytosol)
   Genes: SAG0120_RS0105930 or WP_000280417.1

15. Ribulose 5-Phosphate 3-Epimerase, EC 5.1.3.1
   D-ribulose 5-phosphate(2-) <-> D-xylulose 5-phosphate(2-)  (cytosol)
   Genes: (SAG0120_RS0103150 or WP_000106178.1 or SAG0120_RS0103370) or (SAG0120_RS0100595 or WP_000139154.1)

16. D-Xylulose 5-phosphate D-glyceraldehyde-3-phosphate-lyase, EC 4.1.2.22
   phosphate + D-xylulose 5-phosphate(2-) -> Acetyl phosphate + Glyceraldehyde 3-phosphate + H2O  (cytosol)
   Genes: SAG0120_RS0103040 or WP_001288416.1

17. Xylulokinase, EC 2.7.1.17
   ATP + D-xylulose -> ADP + H+ + D-xylulose 5-phosphate(2-)  (cytosol)
   Genes: SAG0120_RS0103020